Organism: Homo sapiens
Category: Metabolite Pathway / Metabolic

Description
A triglyceride (TG, triacylglycerol, TAG, or triacylglyceride) is an ester derived from glycerol and three fatty acids. Triglycerides are the main constituents of body fat in humans and other animals, as well as vegetable fat. They are also present in the blood to enable the bidirectional transference of adipose fat and blood glucose from the liver, and are a major component of human skin oils. (Wikipedia) De novo biosynthesis of triglycerides is also known as the phosphatidic acid pathway, and it is mainly associated with the liver and adipose tissue. All membrane-localized enzymes are coloured dark green in the image. First, dihydroxyacetone phosphate (or glycerone phosphate) from glycolysis is used by the cytosolic enzyme glycerol-3-phosphate dehydrogenase [NAD(+)] to synthesize sn-glycerol 3-phosphate. Second, the mitochondrial outer membrane enzyme glycerol-3-phosphate acyltransferase esterifies an acyl-group to the sn-1 position of sn-glycerol 3-phosphate to form 1-acyl-sn-glycerol 3-phosphate (lysophosphatidic acid or LPA). The next three steps are localized to the endoplasmic reticulum membrane. The enzyme 1-acyl-sn-glycerol-3-phosphate acyltransferase converts LPA into phosphatidic acid (1,2-diacyl-sn-glycerol 3-phosphate) by esterifying an acyl-group to the sn-2 position of the glycerol backbone. Next, magnesium-dependent phosphatidate phosphatase catalyzes the conversion of phosphatidic acid into diacylglycerol. Last, the enzyme diacylglycerol O-acyltransferase synthesizes triacylglycerol from diacylglycerol and a fatty acyl-CoA.

Steps
1. NADH + Dihydroxyacetone phosphate + Hydrogen Ion => NAD + Glycerol 3-phosphate; catalyst: Glycerol-3-phosphate dehydrogenase [NAD(+)], cytoplasmic (GPD1)
2. Isoheneicosanoyl-CoA + Glycerol 3-phosphate => Coenzyme A + LPA(i-21:0/0:0); catalyst: Glycerol-3-phosphate acyltransferase 1, mitochondrial (GPAM)
3. Isoheneicosanoyl-CoA + LPA(i-21:0/0:0) => Coenzyme A + PA(i-21:0/i-21:0); catalyst: 1-acyl-sn-glycerol-3-phosphate acyltransferase alpha (AGPAT1)
4. Water + PA(i-21:0/i-21:0) => DG(i-21:0/i-21:0/0:0) + Phosphate; catalyst: Phosphatidate phosphatase LPIN1 (LPIN1)
5. DG(i-21:0/i-21:0/0:0) + Docosanoyl-CoA => Coenzyme A + TG(i-21:0/i-21:0/22:0); catalyst: Diacylglycerol O-acyltransferase 1 (DGAT1)

Linked pathways
Glycolysis via Dihydroxyacetone phosphate

Proteins
Glycerol-3-phosphate acyltransferase 1, mitochondrial (GPAM, Q9HCL2); Glycerol-3-phosphate dehydrogenase [NAD(+)], cytoplasmic (GPD1, P21695); 1-acyl-sn-glycerol-3-phosphate acyltransferase alpha (AGPAT1, Q99943); Diacylglycerol O-acyltransferase 1 (DGAT1, O75907); Phosphatidate phosphatase LPIN1 (LPIN1, Q14693)

Metabolites
Coenzyme A; DG(i-21:0/i-21:0/0:0); Dihydroxyacetone phosphate; Docosanoyl-CoA; Glycerol 3-phosphate; Hydrogen Ion; Isoheneicosanoyl-CoA; LPA(i-21:0/0:0); NAD; NADH; PA(i-21:0/i-21:0); Phosphate; TG(i-21:0/i-21:0/22:0); Water

References
PMID 18238778, PMID 21873652, PMID 16214399, PMID 8944226, PMID 24549054, PMID 7772607, PMID 14702039, PMID 17974005

Pathway: De Novo Triacylglycerol Biosynthesis TG(i-21:0/i-21:0/22:0) (SMP0041502, PW042406)